312175.13 (emmamglass/PATHGENN): Chloroalkane and chloroalkene degradation
Organism: Leptospira interrogans serovar Bataviae
7 reactions and 13 genes.
The model file names no subsystems; reactions are grouped by the subsystem or pathway that their identifiers have in BiGG, VMH, KEGG or MetaCyc, so a group may be only a fragment of its pathway.
Gene identifiers with a prefix, such as ceu:A7L45_06245, appear to be sequence matches in KEGG and can belong to other species.

1. Reduced Ferredoxin:Acetylene Oxidoreductase (Atp-Hydrolysing) (rxn06926_c), EC 1.18.6.1
   Ethyne + H2O + ATP + H+ + Reducedferredoxin ⇌ Ethylene + ADP + Phosphate + Oxidizedferredoxin  (cytosol)
   Genes: ceu:A7L45_06245 or mey:TM49_15590 or metf:CFE53_03355 or ckl:CKL_3081

2. cis-1,3-Dichloropropene chlorohydrolase (rxn03669_c), EC 3.8.1.5
   cis-1,3-Dichloropropene + H2O ⇌ H+ + Cl- + cis-3-Chloro-2-propene-1-ol  (cytosol)
   Genes: rhoz:GXP67_10580

3. 1,2-Dichloroethane halidohydrolase (rxn03596_c), EC 3.8.1.5
   Dutch liquid + H2O ⇌ 2-Chloroethanol + H+ + Cl-  (cytosol)
   Genes: rhoz:GXP67_10580

4. trans-1,3-Dichloropropene chlorohydrolase (rxn03668_c), EC 3.8.1.5
   trans-1,3-Dichloropropene + H2O ⇌ trans-3-Chloro-2-propene-1-ol + H+ + Cl-  (cytosol)
   Genes: rhoz:GXP67_10580

5. cis-3-Chloro-2-propene-1-ol:NAD+ oxidoreductase (rxn14089_c), EC 1.1.1.1
   cis-3-Chloro-2-propene-1-ol + NAD ⇌ cis-3-Chloroallyl aldehyde + NADH + H+  (cytosol)
   Genes: tpe:Tpen_1516 or lil:LA_3354 or lic:LIC_11586 or bxe:Bxe_C1266 or lic:LIC_11357 or lil:LA_0325

6. rxn06890 (rxn06890_c), EC 1.2.1.3
   H2O + cis-3-Chloroallyl aldehyde → cis-3-Chloroacrylic acid + 3 H+  (cytosol)
   Genes: sld:T261_0279 or lil:LA_0869

7. Chloroacetaldehyde:NAD+ oxidoreductase (rxn03598_c), EC 1.2.1.-, 1.2.1.3
   2-Chloroethanal + H2O + NAD ⇌ Chloroacetic acid + NADH + 2 H+  (cytosol)
   Genes: sld:T261_0279 or lil:LA_0869

Genes: tpe:Tpen_1516, lil:LA_3354, lic:LIC_11586, bxe:Bxe_C1266, lic:LIC_11357, lil:LA_0325, ceu:A7L45_06245, mey:TM49_15590, metf:CFE53_03355, ckl:CKL_3081, rhoz:GXP67_10580, sld:T261_0279, lil:LA_0869